Polyamine Metabolism in Yersinia pestis CO92
Subsystem of Yersinia_pestis_CO92_SEED_model (yw595/SEED), a genome-scale metabolic model of Yersinia pestis CO92. It holds 7 reactions and 8 genes.

1. L-Arginine carboxy-lyase, EC 4.1.1.19
   L-Arginine + H+ => CO2 + Agmatine  (cytosol)
   Genes: (peg.1063) or (peg.1323)

2. Agmatine iminohydrolase, EC 3.5.3.12
   H2O + Agmatine => NH3 + N-Carbamoylputrescine  (cytosol)
   Genes: peg.1072

3. N-Carbamoylputrescine amidohydrolase, EC 3.5.1.53
   H2O + 2 H+ + N-Carbamoylputrescine => CO2 + NH3 + Putrescine  (cytosol)
   Genes: peg.1071

4. S-Adenosylmethioninamine:putrescine 3-aminopropyltransferase, EC 2.5.1.16
   Putrescine + S-Adenosylmethioninamine <=> H+ + 5-Methylthioadenosine + Spermidine  (cytosol)
   Genes: peg.3389

5. Methylthioadenosine methylthioribohydrolase, EC 3.2.2.9
   H2O + 5-Methylthioadenosine <=> Adenine + 5-Methylthio-D-ribose  (cytosol)
   Genes: peg.3362

6. S-Adenosyl-L-methionine carboxy-lyase, EC 4.1.1.50
   S-Adenosyl-L-methionine + H+ => CO2 + S-Adenosylmethioninamine  (cytosol)
   Genes: peg.3390

7. L-Ornithine carboxy-lyase, EC 4.1.1.17
   Ornithine + H+ => CO2 + Putrescine  (cytosol)
   Genes: peg.1092

Genes: peg.1063, peg.1323, peg.3389, peg.3390, peg.1092, peg.1071, peg.3362, peg.1072